AGORA2 Acinetobacter calcoaceticus TG19593: Flavonoid, isoflavonoid, and polyphenol metabolism
Organism: Acinetobacter calcoaceticus TG19593
25 reactions and 30 genes.

reaction | equation | compartment | EC | gene rule | PMID
AMZMT: S-Adenosyl-L-methionine:zymosterol C-methyltransferase | S-Adenosyl-L-methionine + zymosterol <-> S-Adenosyl-L-homocysteine + Fecosterol + proton | cytosol | - | B791_RS0108580 or WP_003654809.1 | -
CARTNLMT: S-Adenosyl-L-methionine: Cycloartenol Methyltransferase | S-Adenosyl-L-methionine + Cycloartenol <-> 24-Methylenecycloartanol + S-Adenosyl-L-homocysteine + proton | cytosol | - | WP_003654809.1 or B791_RS0108580 | -
CCLYSMT: S-Adenosyl-L-methionine:cytochrome-c-L-lysine N6-methyltransferase | Protein N6,N6-dimethyl-L-lysine + S-Adenosyl-L-methionine <-> Protein N6,N6,N6-trimethyl-L-lysine + S-Adenosyl-L-homocysteine | cytosol | - | B791_RS0110060 | -
CLYSMT: S-Adenosyl-L-methionine:calmodulin-L-lysine N6-methyltransferase | S-Adenosyl-L-methionine + Calmodulin L-lysine <-> S-Adenosyl-L-homocysteine + Calmodulin N6-methyl-L-lysine + proton | cytosol | - | B791_RS0110060 | -
MDHHTMT: S-adenosyl-L-methionine:16-methoxy-2,3-dihydro-3-hydroxytabersonine N-methyltransferase | 16-Methoxy-2,3-dihydro-3-hydroxytabersonine + S-Adenosyl-L-methionine <-> S-Adenosyl-L-homocysteine + Deacetoxyvindoline + proton | cytosol | - | WP_017391238.1 or B791_RS0107980 | -
SMTHFMT: S-Adenosyl-L-methionine:5,7,4-trihydroxyflavone 4-O-methyltransferase | S-Adenosyl-L-methionine + Apigenin <-> Acacetin + S-Adenosyl-L-homocysteine + proton | cytosol | - | WP_017392036.1 or WP_017392038.1 | -
CCOALT: malonyl-CoA:4-coumaroyl-CoA malonyltransferase (cyclizing, reducing) | 4-coumaroyl-CoA(4-) + 4 proton + 3 Malonyl-CoA + Nicotinamide adenine dinucleotide phosphate - reduced <-> 3 Carbon dioxide + 4 Coenzyme A + Water + Isoliquiritigenin + Nicotinamide adenine dinucleotide phosphate | cytosol | - | WP_017391411.1 or WP_017391445.1 | -
DOLH: Deoxylimonate A-ring-lactonohydrolase | Deoxylimonate + Water <-> Deoxylimononic acid D-ring-lactone + proton | cytosol | - | B791_RS0115035 or B791_RS0113825 or B791_RS0113620 or B791_RS0115410 or WP_003655110.1 | -
HCCOAHCLT: hydroxycinnamoyl-CoA:anthocyanidin 3,5-diglucoside 5-O-glucoside-6-O-hydroxycinnamoyltransferase | Caffeoyl-CoA + Pelargonidin 3,5-di-beta-D-glucoside <-> Coenzyme A + proton + Pelargonidin 3-glucoside 5-caffeoylglucoside | cytosol | - | B791_RS0106615 | -
HCCOAHCMLT: hydroxycinnamoyl-CoA:anthocyanidin 3,5-diglucoside 5-O-glucoside-6-O-hydroxycinnamoyltransferase | Caffeoyl-CoA + Delphinidin 3,5-diglucoside <-> Coenzyme A + Delphinidin 3-glucoside 5-caffoyl-glucoside + proton | cytosol | - | B791_RS0106615 | -
HCCOAHCT: hydroxycinnamoyl-CoA:anthocyanidin 3,5-diglucoside 5-O-glucoside-6-O-hydroxycinnamoyltransferase | 4-coumaroyl-CoA(4-) + Pelargonidin 3,5-di-beta-D-glucoside <-> Pelargonidin 3-O-beta-D-glucoside 5-O-(6-coumaroyl-beta-D-glucoside) + Coenzyme A | cytosol | - | B791_RS0106615 | -
HCLCOAHCT: hydroxycinnamoyl-CoA:anthocyanidin 3,5-diglucoside 5-O-glucoside-6-O-hydroxycinnamoyltransferase | 4-coumaroyl-CoA(4-) + Delphinidin 3,5-diglucoside <-> Delphinidin 3-O-beta-D-glucoside 5-O-(6-coumaroyl-beta-D-glucoside) + Coenzyme A | cytosol | - | B791_RS0106615 | -
HCMLCOAHCLT: hydroxycinnamoyl-CoA:anthocyanidin 3,5-diglucoside 5-O-glucoside-6-O-hydroxycinnamoyltransferase | Caffeoyl-CoA + Cyanin <-> Cyanidin 3-glucoside 5-caffeoylglucoside + Coenzyme A + proton | cytosol | - | B791_RS0106615 | -
HCMLCOAHCT: hydroxycinnamoyl-CoA:anthocyanidin 3,5-diglucoside 5-O-glucoside-6-O-hydroxycinnamoyltransferase | 4-coumaroyl-CoA(4-) + Cyanin <-> Cyanidin 3-O-beta-D-glucoside 5-O-(6-coumaroyl-beta-D-glucoside) + Coenzyme A | cytosol | - | B791_RS0106615 | -
KVTNHHL: Kievitone-hydrate hydro-lyase | Kievitone hydrate <-> Water + Kievitone | cytosol | - | B791_RS0114890 | -
MBFRLAAH: 4-Methylumbelliferyl-acetate acylhydrolase | 4-Methylumbelliferyl acetate + Water <-> Acetate + proton + Hymecromone | cytosol | - | WP_017391601.1 | -
MCOAMT: Malonyl-CoA:anthranilate N-malonyltransferase | anthranilate + Malonyl-CoA <-> Coenzyme A + N-Malonylanthranilate | cytosol | - | B791_RS0112845 or WP_017391843.1 | -
MCOOR: 4-Methylcatechol:oxygen 1,2-oxidoreductase(decyclizing) | 4-Methylcatechol + O2 <-> 3-Methyl-cis,cis-muconate + 2 proton | cytosol | - | B791_RS0105035 or WP_017390901.1 | -
MNDLTOR: (R)-mandelate:NAD+ 2-oxidoreductase | Nicotinamide adenine dinucleotide + (R)-Mandelate <-> Benzoylformate + proton + Nicotinamide adenine dinucleotide - reduced | cytosol | - | asd [WP_004641000.1] or B791_RS0108735 | -
OOR: RCH2NH2:oxygen oxidoreductase(deaminating)(flavin-containing) | Water + proton + O2 + RCH2NH2 -> Aldehyde + Hydrogen peroxide + Ammonium | cytosol | - | DY143_RS17725 [WP_044425777.1] | -
QRCTNOR: quercetin:oxygen 2,3-oxidoreductase (decyclizing) | O2 + Quercetin <-> 2-Protocatechoylphloroglucinolcarboxylate + carbon monoxide | cytosol | - | WP_017391527.1 or WP_017391014.1 | -
RCTRNLOR: (R)-(+)-Citronellal:NAD+ Oxidoreductase | Water + Nicotinamide adenine dinucleotide + (R)-(+)-Citronellal <-> Citronellate + 2 proton + Nicotinamide adenine dinucleotide - reduced | cytosol | - | asd [WP_004641000.1] or B791_RS0108735 | -
SCTRNLOR: (S)-(-)-Citronellal:NAD+ Oxidoreductase | Water + Nicotinamide adenine dinucleotide + (S)-3,7-Dimethyloct-6-enal <-> Citronellate + 2 proton + Nicotinamide adenine dinucleotide - reduced | cytosol | - | B791_RS0108735 or asd [WP_004641000.1] | -
TMCOR: thiomorpholine-3-carboxylate:NADP+ 5,6-oxidoreductase | Nicotinamide adenine dinucleotide phosphate + Thiomorpholine 3-carboxylate <-> 3,4-Dehydrothiomorpholine-3-carboxylate + proton + Nicotinamide adenine dinucleotide phosphate - reduced | cytosol | - | WP_002122062.1 or B791_RS0106145 or WP_017391142.1 or WP_017391130.1 | -
TMRPNCOR: thiomorpholine-3-carboxylate:NAD+ 5,6-oxidoreductase | Nicotinamide adenine dinucleotide + Thiomorpholine 3-carboxylate <-> 3,4-Dehydrothiomorpholine-3-carboxylate + proton + Nicotinamide adenine dinucleotide - reduced | cytosol | - | WP_002122062.1 or WP_017391130.1 or B791_RS0106145 or WP_017391142.1 | -

Genes: B791_RS0108580, WP_003654809.1, B791_RS0110060, WP_017391411.1, WP_017391445.1, B791_RS0115035, B791_RS0113825, B791_RS0113620, B791_RS0115410, WP_003655110.1, B791_RS0106615, B791_RS0114890, WP_017391601.1, B791_RS0112845, WP_017391843.1, B791_RS0105035, WP_017390901.1, WP_017391238.1, B791_RS0107980, asd, B791_RS0108735, DY143_RS17725, WP_017391527.1, WP_017391014.1, WP_017392036.1, WP_017392038.1, WP_002122062.1, B791_RS0106145, WP_017391142.1, WP_017391130.1